Model Exported from COBRA Toolbox (duartetorreserick/Genome-scale_metabolic_reconstruction): Glycerophospholipid metabolism
Organism: an organism or community that the file does not name
4 reactions and 20 genes.
The model file names no subsystems; reactions are grouped by the subsystem or pathway that their identifiers have in BiGG, VMH, KEGG or MetaCyc, so a group may be only a fragment of its pathway.

reaction | equation | compartment | EC | gene rule | PMID
Phosphoethanolamine phosphohydrolase | H2O + O-phosphoethanolamine → phosphate + ethanolamine | cytosol | 3.1.3.75 | G_PHVUL.010G140900 or G_PHVUL.010G141200 or G_PHVUL.010G140800 or G_PHVUL.010G141050 or G_PHVUL.005G160800 or G_PHVUL.005G160900 or G_PHVUL.002G304600 | -
2.1.1.103-RXN | S-adenosyl-L-methionine + O-phosphoethanolamine → S-adenosyl-L-homocysteine + H+ + N-methylethanolamine phosphate | cytosol | 2.1.1.103 | G_PHVUL.008G231000 or G_PHVUL.004G150500 or G_PHVUL.007G191900 or G_PHVUL.007G108000 or G_PHVUL.007G274300 or G_PHVUL.001G161900 or G_PHVUL.001G236300 or G_PHVUL.002G330400 | -
2.1.1.71-RXN | S-adenosyl-L-methionine + a phosphatidyl-N-methylethanolamine → S-adenosyl-L-homocysteine + H+ + a phosphatidyl-N-dimethylethanolamine | cytosol | 2.1.1.71 | G_PHVUL.010G161400 or G_PHVUL.002G083300 | -
2.7.7.15-RXN | H+ + phosphocholine + CTP → diphosphate + CDP-choline | cytosol | 2.7.7.15 | G_PHVUL.009G242400 or G_PHVUL.008G290600 or G_PHVUL.006G002900 | -